One subsystem of EMBL GEMs Clostridium chauvoei JF4335, a genome-scale metabolic model of Clostridium chauvoei JF4335: 3 reactions and 1 gene.
The model file names no subsystems; reactions are grouped by the subsystem or pathway that their identifiers have in BiGG, VMH, KEGG or MetaCyc, so a group may be only a fragment of its pathway.

- ATP + CoA + 4-Hydroxyphenylacetate → AMP + Diphosphate + 4 Hydroxyphenylacetyl CoA C29H42N7O18P3S in the cytosol. Phenylacetate-CoA ligase (hydroxyphenylacetate) (EC 6.2.1.-), no gene assigned.
- Glyceraldehyde 3-phosphate + L-Glutamine + Alpha-D-Ribose 5-phosphate → L-Glutamate + H+ + 3 H2O + Phosphate + Pyridoxal 5'-phosphate in the cytosol. Pyridoxal-5-phosphate synthase, no gene assigned.
- N2-Acetyl-L-ornithine + L-Glutamate ⇌ N-Acetyl-L-glutamate + Ornithine in the cytosol. Ornithine transacetylase (EC 2.3.1.35), encoded by BTM20_RS10545 [WP_021876306_1].

Subsystem: Amino Acid Metabolism